A KEGG organism pathway
Organism: Campylobacter ureolyticus (Prokaryotes > Bacteria > Campylobacterota > Campylobacter)
Derived from the reference map by orthology, which does not show that the pathway is active here.

Reactions
* Sulfate => Adenylyl sulfate. ATP + Sulfate <=> Diphosphate + Adenylyl sulfate (R00529, EC 2.7.7.4). Catalysed by sulfate adenylyltransferase: sat (CUREO_0565).
* Hydrogen sulfide => L-Cysteine. O-Acetyl-L-serine + Hydrogen sulfide <=> L-Cysteine + Acetate (R00897, EC 2.5.1.47). Catalysed by cysteine synthase: cysK (CUREO_1063).

Name of this pathway: Sulfur cycle - Campylobacter ureolyticus
KEGG pathway cure01320
Class: Pathway map

Modules complete in this genome
* Cysteine biosynthesis, serine => cysteine (M00021)
